Path2Models BMID000000141897: Pentose phosphate pathway
Organism: Halogeometricum borinquense (strain ATCC 700274 / DSM 11551 / JCM 10706 / PR3)
23 reactions and 32 genes.
The model assigns no subsystems; reactions are grouped by the KEGG pathway of their KEGG reaction, so a group may be only a fragment of its pathway. Arrows are two-way because the pipeline did not curate directions.

reaction | equation | compartment | EC | gene rule | PMID
D-fructose-1,6-bisphosphate D-glyceraldehyde-3-phosphate-lyase (glycerone-phosphate-forming) | D-fructofuranose 1,6-bisphosphate(4-) ⇌ D-glyceraldehyde 3-phosphate + glycerone phosphate | intracellular | 4.1.2.13 | fba [Hbor_17380] or HBOR_RS11725 [Hbor_24270] or MetaCyc_GCNS_1737_MONOMER | -
2-dehydro-3-deoxy-D-gluconate-6-phosphate D-glyceraldehyde-3-phosphate-lyase | pyruvate + D-glyceraldehyde 3-phosphate ⇌ 2-dehydro-3-deoxy-6-phosphonato-D-gluconate(3-) | intracellular | 4.1.2.-, 4.1.2.14 | HBOR_RS10535 [Hbor_21830] or MetaCyc_GCNS_2182_MONOMER | -
ATP:2-dehydro-3-deoxy-D-gluconate 6-phosphotransferase | H(+) + 2-dehydro-3-deoxy-6-phosphonato-D-gluconate(3-) + ADP ⇌ ATP + 2-dehydro-3-deoxy-D-gluconate | intracellular | 2.7.1.45 | kdgK1 [Hbor_26610] or MetaCyc_GCNS_2660_MONOMER | -
D-gluconate hydro-lyase (2-dehydro-3-deoxy-D-gluconate-forming) | H2O + 2-dehydro-3-deoxy-D-gluconate ⇌ D-gluconate | intracellular | 4.2.1.39 | HBOR_RS08400 [Hbor_17420] or MetaCyc_GCNS_1741_MONOMER | -
D-Glucono-1,5-lactone lactonohydrolase | H2O + D-glucono-1,5-lactone ⇌ H(+) + D-gluconate | intracellular | 3.1.1.17 | - | -
2-deoxy-D-ribose-5-phosphate acetaldehyde-lyase (D-glyceraldehyde-3-phosphate-forming) | D-glyceraldehyde 3-phosphate + acetaldehyde ⇌ 2-deoxy-D-ribofuranose 5-phosphate(2-) | intracellular | 4.1.2.4 | deoC [Hbor_09700] or MetaCyc_GCNS_969_MONOMER | -
R02750 | H(+) + 2-deoxy-D-ribofuranose 5-phosphate(2-) + ADP ⇌ ATP + Deoxyribose | intracellular | 2.7.1.15 | HBOR_RS04660 [Hbor_09670] or HBOR_RS16625 [Hbor_34590] | -
D-glyceraldehyde 3-phosphate:NADP+ oxidoreductase | H2O + NADP(+) + D-glyceraldehyde 3-phosphate ⇌ 2 H(+) + 3-phospho-D-glycerate + NADPH | intracellular | 1.2.1.9 | HBOR_RS03015 [Hbor_06240] or HBOR_RS12580 [Hbor_26060] or HBOR_RS14985 [Hbor_31050] | -
D-Fructose-1,6-bisphosphate 1-phosphohydrolase | H2O + D-fructofuranose 1,6-bisphosphate(4-) ⇌ beta-D-fructofuranose 6-phosphate(2-) + phosphate | intracellular | 3.1.3.11 | HBOR_RS08640 [Hbor_17930] or MetaCyc_GCNS_1792_MONOMER | -
alpha-D-Glucose 6-phosphate ketol-isomerase | beta-D-fructofuranose 6-phosphate(2-) ⇌ alpha-D-glucose 6-phosphate(2-) | intracellular | 5.3.1.9 | HBOR_RS02720 [Hbor_05630] or MetaCyc_GCNS_563_MONOMER | -
alpha-D-Glucose 6-phosphate ketol-isomerase | alpha-D-glucose 6-phosphate(2-) ⇌ beta-D-glucose 6-phosphate(2-) | intracellular | 5.1.3.15, 5.3.1.9 | HBOR_RS02720 [Hbor_05630] | -
ATP:D-fructose-6-phosphate 1-phosphotransferase | H(+) + D-fructofuranose 1,6-bisphosphate(4-) + ADP ⇌ ATP + beta-D-fructofuranose 6-phosphate(2-) | intracellular | 2.7.1.11 | HBOR_RS08640 [Hbor_17930] | -
ADP:D-fructose-6-phosphate 1-phosphotransferase | H(+) + AMP + D-fructofuranose 1,6-bisphosphate(4-) ⇌ ADP + beta-D-fructofuranose 6-phosphate(2-) | intracellular | 2.7.1.146 | HBOR_RS08640 [Hbor_17930] | -
ATP:D-ribose-5-phosphate diphosphotransferase | H(+) + AMP + 5-phosphoribosyl diphosphate ⇌ ATP + D-ribose 5-phosphate | intracellular | 2.7.6.1 | HBOR_RS14285 [Hbor_29570] or MetaCyc_GCNS_2956_MONOMER | -
ATP:D-ribose 5-phosphotransferase | H(+) + ADP + D-ribose 5-phosphate ⇌ ATP + beta-D-ribose | intracellular | 2.7.1.15 | HBOR_RS04660 [Hbor_09670] or HBOR_RS16625 [Hbor_34590] | -
D-ribose-5-phosphate aldose-ketose-isomerase | D-ribulose 5-phosphate(2-) ⇌ D-ribose 5-phosphate | intracellular | 5.3.1.20, 5.3.1.6 | rpiA [Hbor_00450] or MetaCyc_GCNS_45_MONOMER | -
D-Ribose 1,5-phosphomutase | alpha-D-ribose 1-phosphate(2-) ⇌ D-ribose 5-phosphate | intracellular | 5.4.2.2, 5.4.2.7 | glmM [Hbor_02570] | -
6-phospho-D-gluconate:NADP+ 2-oxidoreductase (decarboxylating) | CO(2) + D-ribulose 5-phosphate(2-) + NADPH ⇌ 6-phosphonatooxy-D-gluconate + NADP(+) | intracellular | 1.1.1.-, 1.1.1.44 | gnd [Hbor_03760] or MetaCyc_GCNS_376_MONOMER | -
beta-D-Glucose:NADP+ 1-oxoreductase | H(+) + D-glucono-1,5-lactone + NADPH ⇌ beta-D-glucose + NADP(+) | intracellular | 1.1.1.119, 1.1.1.47 | MetaCyc_GCNS_3858_MONOMER or MetaCyc_GCNS_2185_MONOMER or MetaCyc_GCNS_2271_MONOMER | -
ATP:(R)-glycerate 2-phosphotransferase | H(+) + 2-phospho-D-glycerate + ADP ⇌ D-glycerate + ATP | intracellular | 2.7.1.165, 2.7.1.31 | MetaCyc_GCNS_1675_MONOMER | -
glyceraldehyde ferredoxin oxidoreductase | H(+) + reduced ferredoxin + D-glycerate ⇌ oxidized ferredoxin + H2O + D-glyceraldehyde | intracellular | 1.2.7.5 | HBOR_RS03015 [Hbor_06240] or HBOR_RS12580 [Hbor_26060] or HBOR_RS14985 [Hbor_31050] | -
D-glucose:acceptor 1-oxidoreductase | AH2 + D-glucono-1,5-lactone ⇌ D-glucopyranose + an oxidized electron acceptor | intracellular | 1.1.99.10, 1.1.99.35 | MetaCyc_GCNS_3858_MONOMER or MetaCyc_GCNS_2185_MONOMER | -
ATP:ribose-1,5-bisphosphate phosphotransferase | 5-phosphoribosyl diphosphate + ADP ⇌ ATP + alpha-D-ribose 1,5-bisphosphate | intracellular | 2.7.4.23 | MetaCyc_GCNS_2159_MONOMER | -

Genes: fba, HBOR_RS11725, MetaCyc_GCNS_1737_MONOMER, HBOR_RS08640, MetaCyc_GCNS_1792_MONOMER, HBOR_RS02720, MetaCyc_GCNS_563_MONOMER, HBOR_RS10535, MetaCyc_GCNS_2182_MONOMER, HBOR_RS04660, HBOR_RS16625, deoC, MetaCyc_GCNS_969_MONOMER, HBOR_RS14285, MetaCyc_GCNS_2956_MONOMER, rpiA, MetaCyc_GCNS_45_MONOMER, gnd, MetaCyc_GCNS_376_MONOMER, kdgK1, MetaCyc_GCNS_2660_MONOMER, HBOR_RS08400, MetaCyc_GCNS_1741_MONOMER, glmM, HBOR_RS03015, HBOR_RS12580, HBOR_RS14985, MetaCyc_GCNS_1675_MONOMER, MetaCyc_GCNS_3858_MONOMER, MetaCyc_GCNS_2185_MONOMER, MetaCyc_GCNS_2271_MONOMER, MetaCyc_GCNS_2159_MONOMER